One subsystem of Gut microbiome atlas model msp_0287, a genome-scale metabolic model of Alistipes ihumii (metagenomic species pangenome msp_0287): 5 reactions.
The model file names no subsystems; reactions are grouped by the subsystem or pathway that their identifiers have in BiGG, VMH, KEGG or MetaCyc, so a group may be only a fragment of its pathway.

- PPi + Biotinyl-5-AMP -> ATP + H+ + BIOT in the cytosol. Biotin:CoA ligase (AMP-forming) (EC 6.2.1.11, 6.3.4.9, 6.3.4.10, 6.3.4.11, 6.3.4.15), no gene assigned.
- ATP + CO2 + 7-8-Diaminononanoate -> ADP + Phosphate + 3 H+ + Dethiobiotin in the cytosol. 7,8-Diaminononanoate:carbon-dioxide cyclo-ligase (EC 6.3.3.3), no gene assigned.
- L-Alanine + H+ + Pimeloyl-CoA -> CoA + CO2 + 8-Amino-7-oxononanoate in the cytosol. 6-Carboxyhexanoyl-CoA:L-alanine C-carboxyhexanoyltransferase (EC 2.3.1.47), no gene assigned.
- 7-8-Diaminononanoate + S-Adenosyl-4-methylthio-2-oxobutanoate -> S-Adenosyl-L-methionine + 8-Amino-7-oxononanoate in the cytosol. S-Adenosyl-L-methionine:8-amino-7-oxononanoate aminotransferase (EC 2.6.1.62), no gene assigned.
- Biotinyl-5-AMP + Apo-[carboxylase] -> AMP + Holo-[carboxylase] in the cytosol. Biotinyl-5'-AMP:apo-[carboxylase] ligase (AMP-forming) (EC 6.3.4.9, 6.3.4.10, 6.3.4.11, 6.3.4.15), no gene assigned.

Subsystem: Biotin metabolism